RA9 (SystemsBioinformatics/pub-data): ethylene biosynthesis V (engineered)
Organism: Pseudomonas putida KT2440
7 reactions and 8 genes.

1. 2,3-bisphosphoglycerate-independent phosphoglycerate mutase;cofactor-independent phosphoglycerate mutase;2,3-bisphosphoglycerate-dependent phosphoglycerate mutase (3PGAREARR-RXN), EC 5.4.2.12
   2-phospho-D-glycerate <=> 3-phospho-D-glycerate  (system)
   Genes: PP_5056

2. enolase;phosphoglycerate enolase;phosphopyruvate hydratase (2PGADEHYDRAT-RXN), EC 4.2.1.11
   2-phospho-D-glycerate <=> phosphoenolpyruvate + H2O  (system)
   Genes: PP_1612

3. phosphoenolpyruvate carboxylase (PEPCARBOX-RXN), EC 4.1.1.31
   hydrogencarbonate + phosphoenolpyruvate => oxaloacetate + phosphate  (system)
   Genes: PP_1505

4. citrate synthase; (CITSYN-RXN), EC 2.3.3.16, 2.3.3.1
   acetyl-CoA + oxaloacetate + H2O => citrate + CoA + H+  (system)
   Genes: PP_4194

5. aconitase;citrate hydro-lyase (cis-aconitate-forming);aconitate hydratase;citrate dehydratase;Cytoplasmic aconitate hydratase (ACONITATEDEHYDR-RXN)
   citrate <=> cis-aconitate + H2O  (system)
   Genes: PP_2112 or PP_2336 or PP_2339

6. aconitate hydratase;D-threo-isocitrate hydro-lyase (cis-aconitate-forming);aconitase (ACONITATEHYDR-RXN)
   cis-aconitate + H2O <=> D-threo-isocitrate  (system)
   Genes: PP_2112 or PP_2336 or PP_2339

7. isocitrate dehydrogenase;NADP-dependent isocitrate dehydrogenase;NADP+-dependent isocitrate dehydrogenase (ISOCITDEH-RXN), EC 1.1.1.42
   NADP+ + D-threo-isocitrate <=> 2-oxoglutarate + CO2 + NADPH  (system)
   Genes: PP_4012

Genes: PP_4194, PP_5056, PP_4012, PP_1505, PP_1612, PP_2112, PP_2336, PP_2339